A KEGG organism pathway
Organism: Vibrio sp. dhg (Prokaryotes > Bacteria > other Gammaproteobacteria > Vibrio)
The steps and any description are KEGG's general ones. This genome's genes are matched to them by orthology.
Only part of this genome's gene assignments is listed here.

[Reaction sequence 1 (genes listed for only part of it)]
(1) GTP => Formamidopyrimidine nucleoside triphosphate. GTP + H2O <=> Formamidopyrimidine nucleoside triphosphate (R00428, EC 3.5.4.16). Catalysed by GTP cyclohydrolase IA: DBX26_19095.
(2) Formamidopyrimidine nucleoside triphosphate => 2,5-Diaminopyrimidine nucleoside triphosphate. Formamidopyrimidine nucleoside triphosphate + H2O <=> 2,5-Diaminopyrimidine nucleoside triphosphate + Formate (R05046, EC 3.5.4.16). Catalysed by GTP cyclohydrolase IA: DBX26_19095.
(3) 2,5-Diaminopyrimidine nucleoside triphosphate <=> 2,5-Diamino-6-(5'-triphosphoryl-3',4'-trihydroxy-2'-oxopentyl)-amino-4-oxopyrimidine (R05048, EC 3.5.4.16). Catalysed by GTP cyclohydrolase IA: DBX26_19095.
(4) 2,5-Diamino-6-(5'-triphosphoryl-3',4'-trihydroxy-2'-oxopentyl)-amino-4-oxopyrimidine => 7,8-Dihydroneopterin 3'-triphosphate. 7,8-Dihydroneopterin 3'-triphosphate + H2O <=> 2,5-Diamino-6-(5'-triphosphoryl-3',4'-trihydroxy-2'-oxopentyl)-amino-4-oxopyrimidine (R04639, EC 3.5.4.16). Catalysed by GTP cyclohydrolase IA: DBX26_19095.
(5) 7,8-Dihydroneopterin 3'-triphosphate => Dihydroneopterin phosphate. 7,8-Dihydroneopterin 3'-triphosphate + H2O <=> Dihydroneopterin phosphate + Diphosphate (R04638, EC 3.6.1.67). Catalysed by dihydroneopterin triphosphate diphosphatase: DBX26_17245.
(6) Dihydroneopterin phosphate => 7,8-Dihydroneopterin. Reaction R04621.
Alternative to steps 5-6: 7,8-Dihydroneopterin 3'-triphosphate => 7,8-Dihydroneopterin. 7,8-Dihydroneopterin 3'-triphosphate + 3 H2O <=> 7,8-Dihydroneopterin + 3 Orthophosphate (R04620, EC 3.1.3.1). Catalysed by alkaline phosphatase: DBX26_10075; alkaline phosphatase D: DBX26_06070.
(7) 7,8-Dihydroneopterin => 6-(Hydroxymethyl)-7,8-dihydropterin. 7,8-Dihydroneopterin <=> Glycolaldehyde + 6-(Hydroxymethyl)-7,8-dihydropterin (R03504, EC 4.1.2.25). Catalysed by 7,8-dihydroneopterin aldolase/epimerase/oxygenase: folB (DBX26_01900).
(8) 6-(Hydroxymethyl)-7,8-dihydropterin => 6-Hydroxymethyl-7,8-dihydropterin diphosphate. ATP + 6-(Hydroxymethyl)-7,8-dihydropterin <=> AMP + 6-Hydroxymethyl-7,8-dihydropterin diphosphate (R03503, EC 2.7.6.3). Catalysed by 2-amino-4-hydroxy-6-hydroxymethyldihydropteridine diphosphokinase: folK (DBX26_01905), folK (DBX26_12230).
(9) From the product of step 7: 6-(Hydroxymethyl)-7,8-dihydropterin => Dihydropteroate. 6-(Hydroxymethyl)-7,8-dihydropterin + 4-Aminobenzoate <=> Dihydropteroate + H2O (R03066, EC 2.5.1.15). Catalysed by dihydropteroate synthase: folP (DBX26_12005).
(10) From the product of step 8: 6-Hydroxymethyl-7,8-dihydropterin diphosphate => Dihydropteroate. 6-Hydroxymethyl-7,8-dihydropterin diphosphate + 4-Aminobenzoate <=> Diphosphate + Dihydropteroate (R03067, EC 2.5.1.15). Catalysed by dihydropteroate synthase: folP.
(11) Dihydropteroate => Dihydrofolate. ATP + Dihydropteroate + L-Glutamate <=> ADP + Orthophosphate + Dihydrofolate (R02237, EC 6.3.2.12, 6.3.2.17). Catalysed by dihydrofolate synthase / folylpolyglutamate synthase: DBX26_10160.
(12) Dihydrofolate <=> Tetrahydrofolate. Tetrahydrofolate + NAD+ <=> Dihydrofolate + NADH + H+ (R00936, EC 1.5.1.3). Catalysed by dihydrofolate reductase: DBX26_01505. Alternatively: Tetrahydrofolate + NADP+ <=> Dihydrofolate + NADPH + H+ (R00939, EC 1.5.1.3). Catalysed by dihydrofolate reductase: DBX26_01505.

[Reaction sequence 2]
(1) GTP => Formamidopyrimidine nucleoside triphosphate. Reaction R00428 (DBX26_19095), as in step 1 of reaction sequence 1.
(2) Formamidopyrimidine nucleoside triphosphate => 2,5-Diaminopyrimidine nucleoside triphosphate. Reaction R05046 (DBX26_19095), as in step 2 of reaction sequence 1.
(3) 2,5-Diaminopyrimidine nucleoside triphosphate => 2,5-Diamino-6-(5'-triphosphoryl-3',4'-trihydroxy-2'-oxopentyl)-amino-4-oxopyrimidine. Reaction R05048 (DBX26_19095), as in step 3 of reaction sequence 1.
(4) 2,5-Diamino-6-(5'-triphosphoryl-3',4'-trihydroxy-2'-oxopentyl)-amino-4-oxopyrimidine => 7,8-Dihydroneopterin 3'-triphosphate. Reaction R04639 (DBX26_19095), as in step 4 of reaction sequence 1.
(5) 7,8-Dihydroneopterin 3'-triphosphate => 6-Carboxy-5,6,7,8-tetrahydropterin. 7,8-Dihydroneopterin 3'-triphosphate + H2O <=> 6-Carboxy-5,6,7,8-tetrahydropterin + Acetaldehyde + Triphosphate (R09959, EC 4.1.2.50). Catalysed by 6-pyruvoyltetrahydropterin/6-carboxytetrahydropterin synthase: queD (DBX26_08840).
(6) 6-Carboxy-5,6,7,8-tetrahydropterin => 7-Carboxy-7-carbaguanine. 6-Carboxy-5,6,7,8-tetrahydropterin <=> 7-Carboxy-7-carbaguanine + Ammonia (R10002, EC 4.3.99.3). Catalysed by 7-carboxy-7-deazaguanine synthase: DBX26_07830.
(7) 7-Carboxy-7-carbaguanine => 7-Cyano-7-carbaguanine. 2 ATP + Ammonia + 7-Carboxy-7-carbaguanine <=> 2 AMP + 2 Diphosphate + 7-Cyano-7-carbaguanine (R09978, EC 6.3.4.20). Catalysed by 7-cyano-7-deazaguanine synthase: DBX26_07825.
(8) 7-Cyano-7-carbaguanine => 7-Aminomethyl-7-carbaguanine. 7-Aminomethyl-7-carbaguanine + 2 NADP+ <=> 7-Cyano-7-carbaguanine + 2 NADPH + 2 H+ (R07605, EC 1.7.1.13). Catalysed by 7-cyano-7-deazaguanine reductase: DBX26_03355.

[Reaction sequence 3]
(1) GTP => (8S)-3',8-Cyclo-7,8-dihydroguanosine 5'-triphosphate. GTP + S-Adenosyl-L-methionine + Reduced acceptor <=> (8S)-3',8-Cyclo-7,8-dihydroguanosine 5'-triphosphate + 5'-Deoxyadenosine + L-Methionine + Acceptor (R09394, EC 4.1.99.22). Catalysed by GTP 3',8-cyclase: DBX26_09780.
(2) (8S)-3',8-Cyclo-7,8-dihydroguanosine 5'-triphosphate => Precursor Z. (8S)-3',8-Cyclo-7,8-dihydroguanosine 5'-triphosphate + H2O <=> Precursor Z + Diphosphate (R11372, EC 4.6.1.17). Catalysed by cyclic pyranopterin monophosphate synthase: moaC (DBX26_09770).
(3) Precursor Z => Molybdopterin. Precursor Z + 2 Thiocarboxy-[sulfur-carrier protein] <=> Molybdopterin + 2 Sulfur-carrier protein (R09395, EC 2.8.1.12). Catalysed by molybdopterin synthase catalytic subunit: DBX26_09760.
(4) Molybdopterin => Adenylated molybdopterin. ATP + Molybdopterin <=> Diphosphate + Adenylated molybdopterin (R09726, EC 2.7.7.75). Catalysed by molybdopterin adenylyltransferase: moaB (DBX26_09775).
(5) Adenylated molybdopterin => Molybdoenzyme molybdenum cofactor. Adenylated molybdopterin + Molybdate <=> Molybdoenzyme molybdenum cofactor + AMP + H2O (R09735, EC 2.10.1.1). Catalysed by molybdopterin molybdotransferase: DBX26_07285, DBX26_19100.

[Further reactions]
GTP => 2,5-Diamino-6-(5-phospho-D-ribosylamino)pyrimidin-4(3H)-one. GTP + 4 H2O <=> Formate + 2,5-Diamino-6-(5-phospho-D-ribosylamino)pyrimidin-4(3H)-one + 2 Orthophosphate (R00425, EC 3.5.4.25). Catalysed by GTP cyclohydrolase II: DBX26_08975; 3,4-dihydroxy 2-butanone 4-phosphate synthase / GTP cyclohydrolase II: ribB (DBX26_03255).
7,8-Dihydroneopterin 3'-triphosphate => 6-Pyruvoyltetrahydropterin. 7,8-Dihydroneopterin 3'-triphosphate <=> 6-Pyruvoyltetrahydropterin + Triphosphate (R04286, EC 4.2.3.12). Catalysed by 6-pyruvoyltetrahydropterin/6-carboxytetrahydropterin synthase: queD.
7,8-Dihydroneopterin => 7,8-Dihydroxanthopterin. 7,8-Dihydroneopterin + Oxygen <=> 7,8-Dihydroxanthopterin + Formate + Glycolaldehyde (R11037, EC 1.13.11.81). Catalysed by 7,8-dihydroneopterin aldolase/epimerase/oxygenase: folB.
7,8-Dihydroneopterin <=> 7,8-Dihydromonapterin (R11073, EC 5.1.99.8). Catalysed by 7,8-dihydroneopterin aldolase/epimerase/oxygenase: folB.
4-(beta-D-Ribofuranosyl)aniline 5'-phosphate + 6-Hydroxymethyl-7,8-dihydropterin diphosphate => N-[(7,8-Dihydropterin-6-yl)methyl]-4-(beta-D-ribofuranosyl)aniline 5'-phosphate. 6-Hydroxymethyl-7,8-dihydropterin diphosphate + 4-(beta-D-Ribofuranosyl)aniline 5'-phosphate <=> N-[(7,8-Dihydropterin-6-yl)methyl]-4-(beta-D-ribofuranosyl)aniline 5'-phosphate + Diphosphate (R10339, EC 2.5.1.105). Catalysed by 7,8-dihydropterin-6-yl-methyl-4-(beta-D-ribofuranosyl)aminobenzene 5'-phosphate synthase: DBX26_09310.
Dihydrofolate <=> Folate. Dihydrofolate + NAD+ <=> Folate + NADH + H+ (R02235, EC 1.5.1.3). Catalysed by dihydrofolate reductase: DBX26_01505.
Folate => Tetrahydrofolate. Tetrahydrofolate + 2 NAD+ <=> Folate + 2 NADH + 2 H+ (R00937, EC 1.5.1.3). Catalysed by dihydrofolate reductase: DBX26_01505.
Tetrahydrofolate <=> THF-L-glutamate. ATP + Tetrahydrofolate + L-Glutamate <=> ADP + Orthophosphate + THF-L-glutamate (R00942, EC 6.3.2.17). Catalysed by dihydrofolate synthase / folylpolyglutamate synthase: DBX26_10160.
Folate => Tetrahydrofolate. Tetrahydrofolate + 2 NADP+ <=> Folate + 2 NADPH + 2 H+ (R00940, EC 1.5.1.3). Catalysed by dihydrofolate reductase: DBX26_01505.
Dihydrofolate <=> Folate. Dihydrofolate + NADP+ <=> Folate + NADPH + H+ (R02236, EC 1.5.1.3). Catalysed by dihydrofolate reductase: DBX26_01505.
Tetrahydrobiopterin => 4a-Hydroxytetrahydrobiopterin. L-Phenylalanine + Tetrahydrobiopterin + Oxygen <=> L-Tyrosine + 4a-Hydroxytetrahydrobiopterin (R07211, EC 1.14.16.1). Catalysed by phenylalanine-4-hydroxylase: DBX26_23675.
4a-Hydroxytetrahydrobiopterin => Dihydrobiopterin. 4a-Hydroxytetrahydrobiopterin <=> Dihydrobiopterin + H2O (R04734, EC 4.2.1.96). Catalysed by 4a-hydroxytetrahydrobiopterin dehydratase: DBX26_23680.
7,8-Dihydrobiopterin => Tetrahydrobiopterin. Tetrahydrobiopterin + NADP+ <=> 7,8-Dihydrobiopterin + NADPH + H+ (R11765, EC 1.5.1.3). Catalysed by dihydrofolate reductase: DBX26_01505.
Molybdoenzyme molybdenum cofactor => Guanylyl molybdenum cofactor. Molybdoenzyme molybdenum cofactor + GTP <=> Guanylyl molybdenum cofactor + Diphosphate (R11581, EC 2.7.7.77). Catalysed by molybdenum cofactor guanylyltransferase: DBX26_07290.
Chorismate => 4-Amino-4-deoxychorismate. Chorismate + L-Glutamine <=> 4-Amino-4-deoxychorismate + L-Glutamate (R01716, EC 2.6.1.85). Catalysed by para-aminobenzoate synthetase component II: DBX26_13935; para-aminobenzoate synthetase component I: pabB (DBX26_08820).
4-Amino-4-deoxychorismate => 4-Aminobenzoate. 4-Amino-4-deoxychorismate <=> 4-Aminobenzoate + Pyruvate (R05553, EC 4.1.3.38). Catalysed by 4-amino-4-deoxychorismate lyase: DBX26_09555.
THF-polyglutamate <=> THF-polyglutamate. ATP + THF-polyglutamate(n) + L-Glutamate <=> ADP + Orthophosphate + THF-polyglutamate(n+1) (R04241, EC 6.3.2.17). Catalysed by dihydrofolate synthase / folylpolyglutamate synthase: DBX26_10160.

The pathway described above: Folate biosynthesis - Vibrio sp. dhg
KEGG pathway vid00790
Class: Metabolism > Metabolism of cofactors and vitamins

[Modules complete in this genome]
Tetrahydrofolate biosynthesis, GTP => THF (M00126)
Molybdenum cofactor biosynthesis, GTP => molybdenum cofactor (M00880)
PreQ1 biosynthesis, GTP => 7-Aminomethyl-7-deazaguanine (M00988)
